Glycerophospholipid metabolism in Campylobacter jejuni subsp. jejuni M129
Subsystem of 1349827.3 (emmamglass/PATHGENN), a genome-scale metabolic model of Campylobacter jejuni subsp. jejuni M129. It holds 14 reactions and 10 genes.
The model file names no subsystems; reactions are grouped by the subsystem or pathway that their identifiers have in BiGG, VMH, KEGG or MetaCyc, so a group may be only a fragment of its pathway.
Gene identifiers with a prefix, such as cjl:PJ17_04100, appear to be sequence matches in KEGG and can belong to other species.

- ps_BS + H+ <=> CO2 + Phosphatidylethanolamine in the cytosol. Phsophatidyl-L-serine carboxy-lyase (EC 4.1.1.65), encoded by cjl:PJ17_04100 or cjl:PJ17_05720 or lwl:FHG68_12300.
- H2O + Phosphatidylethanolamine <=> L-2-Lysophosphatidylethanolamine + Carboxylic acid + H+ in the cytosol. Phosphatidylethanolamine 2-acylhydrolase (EC 3.1.1.4), encoded by cjz:M635_02450.
- H2O + ps_BS <=> 2-Acyl-sn-glycero-3-phosphoserine + Carboxylic acid + H+ in the cytosol. Phosphatidylserine 1-acylhydrolase (EC 3.1.1.32), encoded by cjz:M635_02450.
- H2O + Phosphatidylethanolamine <=> L-1-Lysophosphatidylethanolamine + Carboxylic acid + H+ in the cytosol. Phosphatidylethanolamine 1-acylhydrolase (EC 3.1.1.32), encoded by cjz:M635_02450.
- 1,2-diacyl-sn-glycerol 3-phosphate + CTP <=> PPi + CDP-diacylglycerol in the cytosol. CTP:phosphatidate cytidyltransferase (EC 2.7.7.41), encoded by cjz:M635_02430.
- Glycerol-3-phosphate + CDP-diacylglycerol <=> Phosphatidylglycerophosphate + CMP + H+ in the cytosol. CDPdiacylglycerol:sn-glycerol-3-phosphate 3-phosphatidyltransferase (EC 2.7.8.5), encoded by cjl:PJ17_05480.
- H2O + Phosphatidylglycerophosphate <=> Phosphate + Phosphatidylglycerol in the cytosol. Phosphatidylglycerophosphate phosphohydrolase (EC 3.1.3.27), encoded by cbut:ATN24_00355 or cje:Cj1610.
- Phosphatidylglycerol + H2O <=> H+ + Glycerol-3-phosphate + 1,2-Diacyl-sn-glycerol in the cytosol. Phosphatidylglycerol cholinephosphohydrolase (EC 3.1.4.3), no gene assigned.
- Glycerol-3-phosphate + NAD <=> NADH + H+ + Glycerone-phosphate in the cytosol. 1.1.1.8-RXN (EC 1.1.1.94), encoded by cji:CJSA_1134.
- NADP + Glycerol-3-phosphate <=> NADPH + H+ + Glycerone-phosphate in the cytosol. Glycerol-3-Phosphate Dehydrogenase (Nad(P)+)-(Nadp) (EC 1.1.1.94), encoded by cji:CJSA_1134.
- Glycerophosphoethanolamine + H2O => Aminoethanol + H+ + Glycerol-3-phosphate in the cytosol. Glycerophosphodiester phosphodiesterase (Glycerophosphoethanolamine) (EC 3.1.4.2, 3.1.4.46), encoded by glp:Glo7428_3320.
- Glycerophosphocholine + H2O => Choline + H+ + Glycerol-3-phosphate in the cytosol. Sn-Glycero-3-Phosphocholine Glycerophosphohydrolase (EC 3.1.4.2, 3.1.4.46), encoded by glp:Glo7428_3320.
- Lecithin + H2O <=> 2-Lysolecithin + H+ + Fatty acid in the cytosol. Phosphatidylcholine 2-acylhydrolase (EC 3.1.1.4), encoded by cjz:M635_02450.
- H2O + Lecithin <=> 3-Lysolecithin + H+ + Fatty acid in the cytosol. Phosphatidylcholine 1-acylhydrolase (EC 3.1.1.32), encoded by cjz:M635_02450.